One subsystem of EMBL GEMs Gluconobacter oxydans 621H, a genome-scale metabolic model of Gluconobacter oxydans 621H: 3 reactions and 4 genes.
The model file names no subsystems; reactions are grouped by the subsystem or pathway that their identifiers have in BiGG, VMH, KEGG or MetaCyc, so a group may be only a fragment of its pathway.

reaction | equation | compartment | EC | gene rule | PMID
Glycerol-3-phosphate dehydrogenase (FAD) | FAD + Glycerol 3-phosphate => Dihydroxyacetone phosphate + FADH2 | cytosol | 1.1.99.5 | WP_011253601.1 or WP_011253722.1 | -
Gamma-hydroxybutyrate dehydrogenase (NADPH) | H+ + NADPH + Succinic semialdehyde <=> Gamma-hydroxybutyrate + NADP+ | cytosol | 1.1.1.-, 1.1.1. | WP_011253321.1 | -
Inositol 2-dehydrogenase | Myo-Inositol + NAD+ => H+ + NADH + 2-Inosose | cytosol | 1.1.1.18 | WP_011252740.1 | -

Genes: WP_011253601.1, WP_011253722.1, WP_011253321.1, WP_011252740.1

Subsystem: Central Metabolism